# Phospholipid Biosynthesis CL(14:0/16:0/16:1(9Z)/14:0) (SMP0604554, PW643658)

Organism: Escherichia coli IHE3034
Category: Metabolite Pathway / Metabolic
Propagated by homology from PW001036

## Summary
Phospholipids are membrane components in E. coli. The major phospholipids of E. coli are phosphatidylethanolamine, phosphatidylglycerol, and cardiolipin. All phospholipids contain sn-glycerol-3-phosphate esterified with fatty acids at the sn-1 and sn-2 positions. The reaction starts from a glycerone phosphate (dihydroxyacetone phosphate) produced in glycolysis. The glycerone phosphate is transformed into an sn-glycerol 3-phosphate (glycerol 3 phosphate) by NADPH-driven glycerol-3-phosphate dehydrogenase. sn-Glycerol 3-phosphate is transformed to a 1-acyl-sn-glycerol 3-phosphate (lysophosphatidic acid). This can be achieved by an sn-glycerol-3-phosphate acyltransferase that interacts either with a long-chain acyl-CoA or with an acyl-[acp]. The 1-acyl-sn-glycerol 3-phosphate is transformed into a 1,2-diacyl-sn-glycerol 3-phosphate (phosphatidic acid) through a 1-acylglycerol-3-phosphate O-acyltransferase. This compound is then converted into a CPD-diacylglycerol through a CTP phosphatidate cytididyltransferase. CPD-diacylglycerol can be transformed either into an L-1-phosphatidylserine or an L-1-phosphatidylglycerol-phosphate through a phosphatidylserine synthase or a phosphatidylglycerophosphate synthase, respectively. The L-1-phosphatidylserine transforms into L-1-phosphatidylethanolamine through a phosphatidylserine decarboxylase. On the other hand, L-1-phosphatidylglycerol-phosphate gets transformed into an L-1-phosphatidyl-glycerol through a phosphatidylglycerophosphatase. These 2 products combine to produce a cardiolipin and an ethanolamine. The L-1 phosphatidyl-glycerol can also interact with cardiolipin synthase resulting in a glycerol and a cardiolipin.

## References
PMID 8041620, PMID 9278503, PMID 16738553, PMID 10074094, PMID 6251087, PMID 6997313, PMID 1557036, PMID 2995358, PMID 2002065, PMID 9205837, PMID 3042771, PMID 7610040, PMID 3003065, PMID 8195097, PMID 9097040, PMID 2846511, PMID 8940025